# Cardiolipin Biosynthesis CL(a-13:0/i-18:0/i-16:0/a-21:0) (SMP0047373, PW048279)

Organism: Homo sapiens
Category: Disease

## Summary
Cardiolipin (CL) is an important component of the inner mitochondrial membrane where it constitutes about 20% of the total lipid composition. It is essential for the optimal function of numerous enzymes that are involved in mitochondrial energy metabolism. (Wikipedia) Cardiolipin biosynthesis occurs mainly in the mitochondria, but there also exists an alternative synthesis route for CDP-diacylglycerol that takes place in the endoplasmic reticulum. This second route may supplement this pathway. All membrane-localized enzymes are coloured dark green in the image. First, dihydroxyacetone phosphate (or glycerone phosphate) from glycolysis is used by the cytosolic enzyme glycerol-3-phosphate dehydrogenase [NAD(+)] to synthesize sn-glycerol 3-phosphate. Second, the mitochondrial outer membrane enzyme glycerol-3-phosphate acyltransferase esterifies an acyl-group to the sn-1 position of sn-glycerol 3-phosphate to form 1-acyl-sn-glycerol 3-phosphate (lysophosphatidic acid or LPA). Third, the enzyme 1-acyl-sn-glycerol-3-phosphate acyltransferase converts LPA into phosphatidic acid (PA or 1,2-diacyl-sn-glycerol 3-phosphate) by esterifying an acyl-group to the sn-2 position of the glycerol backbone. PA is then transferred to the inner mitochondrial membrane to continue cardiolipin synthesis. Fourth, magnesium-dependent phosphatidate cytidylyltransferase catalyzes the conversion of PA into CDP-diacylglycerol. Fifth, CDP-diacylglycerol--glycerol-3-phosphate 3-phosphatidyltransferase synthesizes phosphatidylglycerophosphate (PGP). Sixth, phosphatidylglycerophosphatase and protein-tyrosine phosphatase dephosphorylates PGP to form phosphatidylglycerol (PG). Last, cardiolipin synthase catalyzes the synthesis of cardiolipin by transferring a phosphatidyl group from a second CDP-diacylglycerol to PG. It requires a divalent metal cation cofactor. Newly synthesized cardiolipins undergo remodeling, a process carried out by the enzyme tafazzin. A mutated tafazzin gene disrupts this post-synthetic remodeling and causes Barth syndrome (BTHS), an X-linked human disease (PMID: 16973164). BTHS patients seem to lack acyl specificity and consequently, many potential cardiolipin species can exist (PMID: 16226238).

## Proteins
Phosphatidate cytidylyltransferase 2 (CDS2, O95674); Cardiolipin synthase (CRLS1, Q9UJA2); CDP-diacylglycerol--glycerol-3-phosphate 3-phosphatidyltransferase, mitochondrial (PGS1, Q32NB8); Glycerol-3-phosphate acyltransferase 1, mitochondrial (GPAM, Q9HCL2); Glycerol-3-phosphate dehydrogenase [NAD(+)], cytoplasmic (GPD1, P21695); Phosphatidylglycerophosphatase and protein-tyrosine phosphatase 1 (PTPMT1, Q8WUK0); 1-acyl-sn-glycerol-3-phosphate acyltransferase epsilon (AGPAT5, Q9NUQ2)

## Metabolites
Anteisotridecanoyl-CoA; CDP-DG(a-13:0/i-18:0); CDP-DG(i-16:0/a-21:0); CL(a-13:0/i-18:0/i-16:0/a-21:0); Coenzyme A; Cytidine monophosphate; Cytidine triphosphate; Dihydroxyacetone phosphate; Glycerol 3-phosphate; Hydrogen Ion; Isooctadecanoyl-CoA; LPA(a-13:0/0:0); NAD; NADH; PA(a-13:0/i-18:0); PG(a-13:0/i-18:0); PGP(a-13:0/i-18:0); Phosphate; Pyrophosphate; Water

## Steps
1. NADH + Dihydroxyacetone phosphate + Hydrogen Ion => NAD + Glycerol 3-phosphate; catalysed by Glycerol-3-phosphate dehydrogenase [NAD(+)], cytoplasmic (GPD1)
2. Anteisotridecanoyl-CoA + Glycerol 3-phosphate => Coenzyme A + LPA(a-13:0/0:0); catalysed by Glycerol-3-phosphate acyltransferase 1, mitochondrial (GPAM)
3. Isooctadecanoyl-CoA + LPA(a-13:0/0:0) => Coenzyme A + PA(a-13:0/i-18:0); catalysed by 1-acyl-sn-glycerol-3-phosphate acyltransferase epsilon (AGPAT5)
4. Cytidine triphosphate + PA(a-13:0/i-18:0) => CDP-DG(a-13:0/i-18:0) + Pyrophosphate; catalysed by Phosphatidate cytidylyltransferase 2 (CDS2); EC 2.7.7.41
5. CDP-DG(a-13:0/i-18:0) + Glycerol 3-phosphate => Cytidine monophosphate + PGP(a-13:0/i-18:0); catalysed by CDP-diacylglycerol--glycerol-3-phosphate 3-phosphatidyltransferase, mitochondrial (PGS1); EC 2.7.8.5
6. Water + PGP(a-13:0/i-18:0) => PG(a-13:0/i-18:0) + Phosphate; catalysed by Phosphatidylglycerophosphatase and protein-tyrosine phosphatase 1 (PTPMT1)
7. PG(a-13:0/i-18:0) + CDP-DG(i-16:0/a-21:0) => CL(a-13:0/i-18:0/i-16:0/a-21:0) + Cytidine monophosphate; catalysed by Cardiolipin synthase (CRLS1)

## Linked pathways
Glycolysis via Dihydroxyacetone phosphate

## References
PMID 16678169, PMID 21173190, PMID 22409430, PMID 18238778, PMID 16460752, PMID 24549054, PMID 7772607, PMID 14702039, PMID 17974005